Pathway: Microbial metabolism in diverse environments - Podospora bellae-mahoneyi (part 1 of 2)
KEGG pathway pbel01120
Organism: Podospora bellae-mahoneyi (Eukaryotes > Fungi > Ascomycetes > Sordariomycetes)
Genes are placed on KEGG's reference pathway by orthology. The organism may not use every step.
Only part of this genome's gene assignments is listed here.
Class: Pathway map

Pentose phosphate pathway (Pentose phosphate cycle) (module M00004, complete in this genome)
(1) beta-D-Glucose 6-phosphate <=> D-Glucono-1,5-lactone 6-phosphate. beta-D-Glucose 6-phosphate + NADP+ <=> D-Glucono-1,5-lactone 6-phosphate + NADPH + H+ (R02736, EC 1.1.1.363, 1.1.1.49). Catalysed by glucose-6-phosphate 1-dehydrogenase: ZWF1 (QC761_109580). Alternatively: beta-D-Glucose 6-phosphate + NAD+ <=> D-Glucono-1,5-lactone 6-phosphate + NADH + H+ (R10907, EC 1.1.1.363). Catalysed by glucose-6-phosphate 1-dehydrogenase: ZWF1.
(2) D-Glucono-1,5-lactone 6-phosphate <=> 6-Phospho-D-gluconate. D-Glucono-1,5-lactone 6-phosphate + H2O <=> 6-Phospho-D-gluconate (R02035, EC 3.1.1.31). Catalysed by 6-phosphogluconolactonase: SOL1 (QC761_709190).
(3) 6-Phospho-D-gluconate <=> D-Ribulose 5-phosphate. 6-Phospho-D-gluconate + NADP+ <=> D-Ribulose 5-phosphate + CO2 + NADPH + H+ (R01528, EC 1.1.1.44). Catalysed by 6-phosphogluconate dehydrogenase: QC761_0101880, GND1 (QC761_111750). Alternatively: 6-Phospho-D-gluconate + NAD+ <=> D-Ribulose 5-phosphate + CO2 + NADH + H+ (R10221, EC 1.1.1.343). Catalysed by 6-phosphogluconate dehydrogenase: QC761_0101880, GND1.
(4) D-Ribulose 5-phosphate <=> D-Xylulose 5-phosphate (R01529, EC 5.1.3.1). Catalysed by ribulose-phosphate 3-epimerase: RPE1 (QC761_118640).
(5) From the product of step 3: D-Ribulose 5-phosphate <=> D-Ribose 5-phosphate. D-Ribose 5-phosphate <=> D-Ribulose 5-phosphate (R01056, EC 5.3.1.6). Catalysed by ribose 5-phosphate isomerase A: RKI1 (QC761_302460); ribose 5-phosphate isomerase B: DERI1 (QC761_601020).
(6) D-Ribose 5-phosphate + D-Xylulose 5-phosphate <=> Sedoheptulose 7-phosphate + D-Glyceraldehyde 3-phosphate. Sedoheptulose 7-phosphate + D-Glyceraldehyde 3-phosphate <=> D-Ribose 5-phosphate + D-Xylulose 5-phosphate (R01641, EC 2.2.1.1). Catalysed by transketolase: TKL1 (QC761_202940).
(7) Sedoheptulose 7-phosphate + D-Glyceraldehyde 3-phosphate <=> D-Erythrose 4-phosphate + D-Fructose 6-phosphate (R08575, EC 2.2.1.2). Catalysed by transaldolase: TAL1 (QC761_117420).
(8) D-Erythrose 4-phosphate + D-Xylulose 5-phosphate <=> D-Fructose 6-phosphate + D-Glyceraldehyde 3-phosphate. D-Fructose 6-phosphate + D-Glyceraldehyde 3-phosphate <=> D-Erythrose 4-phosphate + D-Xylulose 5-phosphate (R01067, EC 2.2.1.1). Catalysed by transketolase: TKL1.
(9) D-Fructose 6-phosphate <=> alpha-D-Glucose 6-phosphate. alpha-D-Glucose 6-phosphate <=> D-Fructose 6-phosphate (R13199, EC 5.3.1.9). Catalysed by glucose-6-phosphate isomerase: PGI1 (QC761_609140).
(10) alpha-D-Glucose 6-phosphate <=> beta-D-Glucose 6-phosphate (R02739, EC 5.1.3.15, 5.3.1.9). Catalysed by glucose-6-phosphate 1-epimerase: QC761_103490; glucose-6-phosphate isomerase: PGI1.

Assimilatory sulfate reduction, sulfate => H2S (module M00176, complete in this genome)
(1) Sulfate <=> Adenylyl sulfate. ATP + Sulfate <=> Diphosphate + Adenylyl sulfate (R00529, EC 2.7.7.4). Catalysed by sulfate adenylyltransferase: MET3 (QC761_120270).
(2) Adenylyl sulfate <=> 3'-Phosphoadenylyl sulfate. ATP + Adenylyl sulfate <=> ADP + 3'-Phosphoadenylyl sulfate (R00509, EC 2.7.1.25). Catalysed by adenylylsulfate kinase: MET14 (QC761_112790).
(3) 3'-Phosphoadenylyl sulfate <=> Sulfite. Thioredoxin + 3'-Phosphoadenylyl sulfate <=> Thioredoxin disulfide + Sulfite + Adenosine 3',5'-bisphosphate (R02021, EC 1.8.4.8). Catalysed by phosphoadenosine phosphosulfate reductase: MET16 (QC761_119700).
(4) Sulfite <=> Hydrogen sulfide. Hydrogen sulfide + 3 NADP+ + 3 H2O <=> Sulfite + 3 NADPH + 3 H+ (R00858, EC 1.8.1.2). Catalysed by sulfite reductase (NADPH) flavoprotein alpha-component: MET10 (QC761_406360); sulfite reductase (NADPH) hemoprotein beta-component: MET5 (QC761_124300).

Assimilatory nitrate reduction, nitrate => ammonia (module M00531, complete in this genome)
(1) Nitrate <=> Nitrite. Nitrite + NAD+ + H2O <=> Nitrate + NADH + H+ (R00794, EC 1.7.1.1, 1.7.1.2). Catalysed by nitrate reductase (NAD(P)H): QC761_304260. Alternatively: Nitrite + NADP+ + H2O <=> Nitrate + NADPH + H+ (R00796, EC 1.7.1.2, 1.7.1.3). Catalysed by nitrate reductase (NAD(P)H): QC761_304260.
(2) Nitrite <=> Ammonia. Ammonia + 3 NAD+ + 2 H2O <=> Nitrite + 3 NADH + 3 H+ (R00787, EC 1.7.1.4). Catalysed by nitrite reductase (NAD(P)H): NIT6 (QC761_406800). Alternatively: Ammonia + 3 NADP+ + 2 H2O <=> Nitrite + 3 NADPH + 3 H+ (R00789, EC 1.7.1.4). Catalysed by nitrite reductase (NAD(P)H): NIT6.

Reductive pentose phosphate cycle (Calvin cycle) (module M00165, partly present)
(1) CO2 + D-Ribulose 1,5-bisphosphate <=> 3-Phospho-D-glycerate. Reaction R00024.
(2) 3-Phospho-D-glycerate <=> 3-Phospho-D-glyceroyl phosphate. ATP + 3-Phospho-D-glycerate <=> ADP + 3-Phospho-D-glyceroyl phosphate (R01512, EC 2.7.2.3). Catalysed by phosphoglycerate kinase: PGK1 (QC761_610610).
(3) 3-Phospho-D-glyceroyl phosphate <=> D-Glyceraldehyde 3-phosphate. D-Glyceraldehyde 3-phosphate + Orthophosphate + NAD+ <=> 3-Phospho-D-glyceroyl phosphate + NADH + H+ (R01061, EC 1.2.1.12). Catalysed by glyceraldehyde 3-phosphate dehydrogenase (phosphorylating): QC761_305110.
(4) D-Glyceraldehyde 3-phosphate <=> Glycerone phosphate (R01015, EC 5.3.1.1). Catalysed by triosephosphate isomerase (TIM): QC761_601030, TPI1 (QC761_707820).
(5) D-Glyceraldehyde 3-phosphate + Glycerone phosphate <=> D-Fructose 1,6-bisphosphate. D-Fructose 1,6-bisphosphate <=> Glycerone phosphate + D-Glyceraldehyde 3-phosphate (R01068, EC 4.1.2.13). Catalysed by fructose-bisphosphate aldolase, class II: FBA1 (QC761_000710), QC761_601000.
(6) D-Fructose 1,6-bisphosphate <=> D-Fructose 6-phosphate. D-Fructose 1,6-bisphosphate + H2O <=> D-Fructose 6-phosphate + Orthophosphate (R00762, EC 3.1.3.11). Catalysed by fructose-1,6-bisphosphatase I: FBP1 (QC761_409360).
(7) D-Fructose 6-phosphate + D-Glyceraldehyde 3-phosphate <=> D-Erythrose 4-phosphate + D-Xylulose 5-phosphate. Reaction R01067 (TKL1), as in step 8 of module M00004.
(8) D-Erythrose 4-phosphate + Glycerone phosphate <=> Sedoheptulose 1,7-bisphosphate. Sedoheptulose 1,7-bisphosphate <=> Glycerone phosphate + D-Erythrose 4-phosphate (R01829, EC 4.1.2.13). Catalysed by fructose-bisphosphate aldolase, class II: FBA1, QC761_601000.
(9) From the product of step 7: D-Erythrose 4-phosphate + D-Fructose 6-phosphate <=> Sedoheptulose 7-phosphate + D-Glyceraldehyde 3-phosphate. Reaction R08575 (TAL1), as in step 7 of module M00004.
(10) From the product of step 8: Sedoheptulose 1,7-bisphosphate <=> Sedoheptulose 7-phosphate. Sedoheptulose 1,7-bisphosphate + H2O <=> Sedoheptulose 7-phosphate + Orthophosphate (R01845, EC 3.1.3.37). Catalysed by sedoheptulose-bisphosphatase: QC761_606910.
(11) Sedoheptulose 7-phosphate + D-Glyceraldehyde 3-phosphate <=> D-Ribose 5-phosphate + D-Xylulose 5-phosphate. Reaction R01641 (TKL1), as in step 6 of module M00004.
(12) D-Ribose 5-phosphate <=> D-Ribulose 5-phosphate. Reaction R01056 (RKI1, DERI1), as in step 5 of module M00004.
(13) From the product of step 11: D-Xylulose 5-phosphate <=> D-Ribulose 5-phosphate. Reaction R01529 (RPE1), as in step 4 of module M00004.
(14) D-Ribulose 5-phosphate <=> D-Ribulose 1,5-bisphosphate. Reaction R01523.

Galacturonate degradation, fungi, galacturonate => glycerol (module M00630, partly present)
(1) D-Galacturonate <=> L-Galactonate. L-Galactonate + NADP+ <=> D-Galacturonate + NADPH + H+ (R07676, EC 1.1.1.365, 1.1.1.-). Catalysed by D-galacturonate reductase: QC761_208480; D-galacturonate reductase: GAR1_1 (QC761_121080). Alternatively: L-Galactonate + NAD+ <=> D-Galacturonate + NADH + H+ (R10565, EC 1.1.1.-). Catalysed by D-galacturonate reductase: QC761_208480.
(2) L-Galactonate <=> 2-Dehydro-3-deoxy-L-galactonate. L-Galactonate <=> 2-Dehydro-3-deoxy-L-galactonate + H2O (R10532, EC 4.2.1.146). Catalysed by L-galactonate dehydratase: LGD1 (QC761_408390).
(3) 2-Dehydro-3-deoxy-L-galactonate <=> L-Glyceraldehyde. 2-Dehydro-3-deoxy-L-galactonate <=> Pyruvate + L-Glyceraldehyde (R10550, EC 4.1.2.54). Catalysed by L-threo-3-deoxy-hexylosonate aldolase: LGA1 (QC761_208470).
(4) L-Glyceraldehyde <=> Glycerol. Reaction R10563.

C4-dicarboxylic acid cycle, phosphoenolpyruvate carboxykinase type (module M00170, partly present)
(1) Phosphoenolpyruvate <=> Oxaloacetate. Reaction R00345.
(2) Oxaloacetate <=> L-Aspartate. L-Aspartate + 2-Oxoglutarate <=> Oxaloacetate + L-Glutamate (R00355, EC 2.6.1.1). Catalysed by aspartate aminotransferase, cytoplasmic: aat2 (QC761_301780); aspartate aminotransferase, mitochondrial: AAT1 (QC761_311290).
(3) L-Aspartate <=> Oxaloacetate. Reaction R00355 (aat2, AAT1), as in step 2 of module M00170.
(4) Oxaloacetate <=> Phosphoenolpyruvate. ATP + Oxaloacetate <=> ADP + Phosphoenolpyruvate + CO2 (R00341, EC 4.1.1.49). Catalysed by phosphoenolpyruvate carboxykinase (ATP): PCK1 (QC761_403160).

Further reactions
Acetyl-CoA <=> Malonyl-CoA. ATP + Acetyl-CoA + HCO3- <=> ADP + Orthophosphate + Malonyl-CoA (R00742, EC 6.4.1.2). Catalysed by acetyl-CoA carboxylase / biotin carboxylase 1: ACC1 (QC761_703800).
3-Hydroxypropionyl-CoA <=> Propenoyl-CoA. 3-Hydroxypropionyl-CoA <=> Propenoyl-CoA + H2O (R03045, EC 4.2.1.17). Catalysed by enoyl-CoA hydratase: QC761_0047810, QC761_710210.
Succinate <=> Fumarate. Quinone + Succinate <=> Hydroquinone + Fumarate (R02164, EC 1.3.5.1). Catalysed by succinate dehydrogenase (ubiquinone) flavoprotein subunit: SDH1 (QC761_109290); succinate dehydrogenase (ubiquinone) iron-sulfur subunit: SDH2 (QC761_108920); succinate dehydrogenase (ubiquinone) cytochrome b560 subunit: SDH3 (QC761_207010); succinate dehydrogenase (ubiquinone) membrane anchor subunit: SDH4 (QC761_103300).
Fumarate <=> (S)-Malate. (S)-Malate <=> Fumarate + H2O (R01082, EC 4.2.1.2). Catalysed by fumarate hydratase, class II: FUM1 (QC761_119320).
Crotonoyl-CoA <=> (S)-3-Hydroxybutanoyl-CoA. (S)-3-Hydroxybutanoyl-CoA <=> Crotonoyl-CoA + H2O (R03026, EC 4.2.1.17). Catalysed by enoyl-CoA hydratase: QC761_0047810, QC761_710210.
Acetoacetyl-CoA <=> Acetyl-CoA. 2 Acetyl-CoA <=> CoA + Acetoacetyl-CoA (R00238, EC 2.3.1.9). Catalysed by acetyl-CoA C-acetyltransferase: ERG10 (QC761_108990), QC761_601590.
Pyruvate <=> Oxaloacetate. ATP + Pyruvate + HCO3- <=> ADP + Orthophosphate + Oxaloacetate (R00344, EC 6.4.1.1). Catalysed by pyruvate carboxylase: PYC1 (QC761_108330).
Oxaloacetate <=> (S)-Malate. (S)-Malate + NAD+ <=> Oxaloacetate + NADH + H+ (R00342, EC 1.1.1.37). Catalysed by malate dehydrogenase: MDH1 (QC761_302600), QC761_710620.
2-Oxoglutarate <=> Isocitrate. Isocitrate + NADP+ <=> 2-Oxoglutarate + CO2 + NADPH + H+ (R00267, EC 1.1.1.42). Catalysed by isocitrate dehydrogenase: IDP2 (QC761_403040).
Isocitrate <=> cis-Aconitate. Isocitrate <=> cis-Aconitate + H2O (R01900, EC 4.2.1.3). Catalysed by aconitate hydratase: ACO1 (QC761_505970).
cis-Aconitate <=> Citrate. Citrate <=> cis-Aconitate + H2O (R01325, EC 4.2.1.3). Catalysed by aconitate hydratase: ACO1.
Citrate <=> Acetyl-CoA. ATP + Citrate + CoA <=> ADP + Orthophosphate + Acetyl-CoA + Oxaloacetate (R00352, EC 2.3.3.8). Catalysed by ATP citrate (pro-S)-lyase: acl1 (QC761_309290), acl2 (QC761_309300).
2-Oxoglutarate + Acetyl-CoA <=> (R)-2-Hydroxybutane-1,2,4-tricarboxylate. Acetyl-CoA + H2O + 2-Oxoglutarate <=> (R)-2-Hydroxybutane-1,2,4-tricarboxylate + CoA (R00271, EC 2.3.3.14). Catalysed by homocitrate synthase: LYS21 (QC761_404040).
(R)-2-Hydroxybutane-1,2,4-tricarboxylate <=> (Z)-But-1-ene-1,2,4-tricarboxylate. (R)-2-Hydroxybutane-1,2,4-tricarboxylate <=> (Z)-But-1-ene-1,2,4-tricarboxylate + H2O (R03444, EC 4.2.1.-). Catalysed by homoaconitase: ACO2 (QC761_212390).
(Z)-But-1-ene-1,2,4-tricarboxylate <=> Homoisocitrate. Homoisocitrate <=> (Z)-But-1-ene-1,2,4-tricarboxylate + H2O (R04371, EC 4.2.1.36). Catalysed by homoaconitate hydratase: LYS4 (QC761_206510).
Homoisocitrate <=> 2-Oxoadipate. Homoisocitrate + NAD+ <=> 2-Oxoadipate + CO2 + NADH + H+ (R01934, EC 1.1.1.87). Catalysed by homoisocitrate dehydrogenase: LYS12 (QC761_106340).
Oxaloacetate + Acetyl-CoA <=> Citrate. Citrate + CoA <=> Acetyl-CoA + H2O + Oxaloacetate (R00351, EC 2.3.3.1, 2.3.3.5). Catalysed by citrate synthase: CIT1 (QC761_306780), QC761_404230, CIT3 (QC761_610000).
Isocitrate <=> Oxalosuccinate. Isocitrate + NADP+ <=> Oxalosuccinate + NADPH + H+ (R01899, EC 1.1.1.42). Catalysed by isocitrate dehydrogenase: IDP2.
Oxalosuccinate <=> 2-Oxoglutarate. Oxalosuccinate <=> 2-Oxoglutarate + CO2 (R00268, EC 1.1.1.42). Catalysed by isocitrate dehydrogenase: IDP2.
2-Oxoglutarate <=> L-Glutamate. L-Glutamate + NADP+ + H2O <=> 2-Oxoglutarate + Ammonia + NADPH + H+ (R00248, EC 1.4.1.4). Catalysed by glutamate dehydrogenase (NADP+): GDH3 (QC761_206020).
5-Oxopentanoate <=> Glutarate. 5-Oxopentanoate + NAD+ + H2O <=> Glutarate + NADH + H+ (R02401, EC 1.2.1.20). Catalysed by succinate-semialdehyde dehydrogenase / glutarate-semialdehyde dehydrogenase: UGA2 (QC761_101980).
Glutaryl-CoA <=> Crotonoyl-CoA. Glutaryl-CoA + Electron-transferring flavoprotein <=> Crotonoyl-CoA + Reduced electron-transferring flavoprotein + CO2 (R02488, EC 1.3.8.6). Catalysed by glutaryl-CoA dehydrogenase: QC761_509550.
Glycine <=> L-Serine. 5,10-Methylenetetrahydrofolate + Glycine + H2O <=> Tetrahydrofolate + L-Serine (R00945, EC 2.1.2.1). Catalysed by glycine hydroxymethyltransferase: CBS2 (QC761_400660), SHM2 (QC761_508990).
L-Serine <=> Hydroxypyruvate. L-Serine + Glyoxylate <=> Hydroxypyruvate + Glycine (R00588, EC 2.6.1.45). Catalysed by alanine-glyoxylate transaminase / serine-glyoxylate transaminase / serine-pyruvate transaminase: QC761_308220.
Hydroxypyruvate <=> D-Glycerate. D-Glycerate + NAD+ <=> Hydroxypyruvate + NADH + H+ (R01388, EC 1.1.1.26). Catalysed by glyoxylate reductase: GOR1 (QC761_301850).
2-Phospho-D-glycerate <=> Phosphoenolpyruvate. 2-Phospho-D-glycerate <=> Phosphoenolpyruvate + H2O (R00658, EC 4.2.1.11). Catalysed by enolase 1/2/3: ENO1 (QC761_110540).
5-Carboxy-2-pentenoyl-CoA <=> (3S)-3-Hydroxyadipyl-CoA. 5-Carboxy-2-pentenoyl-CoA + H2O <=> (3S)-3-Hydroxyadipyl-CoA (R06942, EC 4.2.1.17). Catalysed by enoyl-CoA hydratase: QC761_0047810, QC761_710210.
(3S)-3-Hydroxyadipyl-CoA <=> 3-Oxoadipyl-CoA. (3S)-3-Hydroxyadipyl-CoA + NAD+ <=> 3-Oxoadipyl-CoA + NADH + H+ (R06941, EC 1.1.1.157). Catalysed by 3-hydroxybutyryl-CoA dehydrogenase: QC761_204980.
Pyruvate <=> L-Alanine. L-Alanine + 2-Oxoglutarate <=> Pyruvate + L-Glutamate (R00258, EC 2.6.1.2). Catalysed by alanine transaminase: ALT1 (QC761_406720).
Acetate <=> Acetyl phosphate. ATP + Acetate <=> ADP + Acetyl phosphate (R00315, EC 2.7.2.1). Catalysed by acetate kinase: QC761_113790.
Acetate <=> Acetyl-CoA. ATP + Acetate + CoA <=> AMP + Diphosphate + Acetyl-CoA (R00235, EC 6.2.1.1). Catalysed by acetyl-CoA synthetase: ACS2 (QC761_307380).
Formate + Tetrahydrofolate <=> 10-Formyltetrahydrofolate. Tetrahydrofolate + Formate + ATP <=> ADP + Orthophosphate + 10-Formyltetrahydrofolate (R00943, EC 6.3.4.3). Catalysed by methylenetetrahydrofolate dehydrogenase (NADP+) / methenyltetrahydrofolate cyclohydrolase / formyltetrahydrofolate synthetase: ADE3 (QC761_402740).
10-Formyltetrahydrofolate <=> 5,10-Methenyltetrahydrofolate. 5,10-Methenyltetrahydrofolate + H2O <=> 10-Formyltetrahydrofolate + H+ (R01655, EC 3.5.4.9). Catalysed by methylenetetrahydrofolate dehydrogenase (NADP+) / methenyltetrahydrofolate cyclohydrolase / formyltetrahydrofolate synthetase: ADE3.
5,10-Methenyltetrahydrofolate <=> 5,10-Methylenetetrahydrofolate. 5,10-Methylenetetrahydrofolate + NADP+ <=> 5,10-Methenyltetrahydrofolate + NADPH (R01220, EC 1.5.1.5). Catalysed by methylenetetrahydrofolate dehydrogenase (NADP+) / methenyltetrahydrofolate cyclohydrolase / formyltetrahydrofolate synthetase: ADE3.
(2R)-3-Sulfolactate <=> 3-Sulfopyruvate. (2R)-3-Sulfolactate + NAD+ <=> 3-Sulfopyruvate + NADH + H+ (R07136, EC 1.1.1.37). Catalysed by malate dehydrogenase: MDH1, QC761_710620.
L-Aspartate <=> 4-Phospho-L-aspartate. ATP + L-Aspartate <=> ADP + 4-Phospho-L-aspartate (R00480, EC 2.7.2.4). Catalysed by aspartate kinase: QC761_209650.
4-Phospho-L-aspartate <=> L-Aspartate 4-semialdehyde. L-Aspartate 4-semialdehyde + Orthophosphate + NADP+ <=> 4-Phospho-L-aspartate + NADPH + H+ (R02291, EC 1.2.1.11). Catalysed by aspartate-semialdehyde dehydrogenase: HOM2 (QC761_114990).
3-Oxopropanoate <=> Acetyl-CoA. 3-Oxopropanoate + CoA + NAD+ <=> Acetyl-CoA + CO2 + NADH + H+ (R00705, EC 1.2.1.18, 1.2.1.27). Catalysed by malonate-semialdehyde dehydrogenase (acetylating) / methylmalonate-semialdehyde dehydrogenase: ALD6 (QC761_107660).
3-Oxopropanoate <=> Acetyl-CoA. 3-Oxopropanoate + CoA + NADP+ <=> Acetyl-CoA + CO2 + NADPH + H+ (R00706, EC 1.2.1.18). Catalysed by malonate-semialdehyde dehydrogenase (acetylating) / methylmalonate-semialdehyde dehydrogenase: ALD6.
Glycerone <=> Glycerone phosphate. ATP + Glycerone <=> ADP + Glycerone phosphate (R01011, EC 2.7.1.29). Catalysed by triose/dihydroxyacetone kinase / FAD-AMP lyase (cyclizing): dak1 (QC761_211570), QC761_601010.
D-Fructose 6-phosphate <=> D-Fructose 1,6-bisphosphate. ATP + D-Fructose 6-phosphate <=> ADP + D-Fructose 1,6-bisphosphate (R00756, EC 2.7.1.11). Catalysed by 6-phosphofructokinase 1: PFK1 (QC761_114910).
(S)-Malate <=> Pyruvate + CO2. (S)-Malate + NADP+ <=> Pyruvate + CO2 + NADPH + H+ (R00216, EC 1.1.1.40). Catalysed by malate dehydrogenase (oxaloacetate-decarboxylating)(NADP+): QC761_211120.
Catechol <=> cis,cis-Muconate. Catechol + Oxygen <=> cis,cis-Muconate (R00817, EC 1.13.11.1). Catalysed by catechol 1,2-dioxygenase: QC761_407145, QC761_709460.
2-Methylcitrate <=> (Z)-But-2-ene-1,2,3-tricarboxylate. 2-Methylcitrate <=> (Z)-But-2-ene-1,2,3-tricarboxylate + H2O (R04424, EC 4.2.1.79). Catalysed by 2-methylcitrate dehydratase: PDH1 (QC761_117280).
Acetaldehyde <=> Acetate. Acetaldehyde + NAD+ + H2O <=> Acetate + NADH + H+ (R00710, EC 1.2.1.3). Catalysed by aldehyde dehydrogenase (NAD+): ALD2 (QC761_0104410), QC761_404550, ALD5 (QC761_604990).
Glycolate <=> Glyoxylate. Glycolate + NAD+ <=> Glyoxylate + NADH + H+ (R00717, EC 1.1.1.26). Catalysed by glyoxylate reductase: GOR1.
3-Hydroxypropanoate <=> 3-Oxopropanoate. 3-Hydroxypropanoate + NAD+ <=> 3-Oxopropanoate + NADH + H+ (R01608, EC 1.1.1.59). Catalysed by 3-hydroxyisobutyrate/3-hydroxypropionate dehydrogenase: QC761_001090, QC761_001140, QC761_608640.
Succinate <=> Succinyl-CoA. ITP + Succinate + CoA <=> IDP + Orthophosphate + Succinyl-CoA (R00727, EC 6.2.1.4). Catalysed by succinyl-CoA synthetase alpha subunit: QC761_112650, LSC1 (QC761_204710); succinyl-CoA synthetase beta subunit: LSC2 (QC761_307700).
Fumarate + Acetoacetate <=> 4-Fumarylacetoacetate. Acetoacetate + Fumarate <=> 4-Fumarylacetoacetate + H2O (R01364, EC 3.7.1.2). Catalysed by fumarylacetoacetase: QC761_404110.
(S)-Malate <=> Glyoxylate. (S)-Malate + CoA <=> Acetyl-CoA + H2O + Glyoxylate (R00472, EC 2.3.3.9). Catalysed by malate synthase: ACU9 (QC761_119310).
Pyruvate <=> Phosphoenolpyruvate. ATP + Pyruvate <=> ADP + Phosphoenolpyruvate (R00200, EC 2.7.1.40). Catalysed by pyruvate kinase: PYK1 (QC761_503960).
Pyruvate <=> Acetyl-CoA. Pyruvate + CoA + NAD+ <=> Acetyl-CoA + CO2 + NADH + H+ (R00209, EC 1.2.1.104). Catalysed by pyruvate dehydrogenase E1 component subunit alpha: PDA1_2 (QC761_0110260); pyruvate dehydrogenase E1 component subunit beta: PDB1 (QC761_115800); dihydrolipoyl dehydrogenase: LPD1 (QC761_505810); pyruvate dehydrogenase E2 component (dihydrolipoyllysine-residue acetyltransferase): LAT1 (QC761_302310).
Pyruvate + Succinate semialdehyde <=> 2,4-Dihydroxyhept-2-enedioate. Succinate semialdehyde + Pyruvate <=> 2,4-Dihydroxyhept-2-enedioate (R01647, EC 4.1.2.52). Catalysed by 4-hydroxy-2-oxoheptanedioate aldolase: QC761_111940.
Succinate semialdehyde <=> Succinate. Succinate semialdehyde + NAD+ + H2O <=> Succinate + NADH + H+ (R00713, EC 1.2.1.16). Catalysed by succinate-semialdehyde dehydrogenase / glutarate-semialdehyde dehydrogenase: UGA2.
Succinate semialdehyde <=> Succinate. Succinate semialdehyde + NADP+ + H2O <=> Succinate + NADPH + H+ (R00714, EC 1.2.1.16, 1.2.1.79). Catalysed by succinate-semialdehyde dehydrogenase / glutarate-semialdehyde dehydrogenase: UGA2.
(S)-3-Hydroxybutanoyl-CoA <=> Acetoacetyl-CoA. (S)-3-Hydroxybutanoyl-CoA + NADP+ <=> Acetoacetyl-CoA + NADPH + H+ (R01976, EC 1.1.1.157). Catalysed by 3-hydroxybutyryl-CoA dehydrogenase: QC761_204980.
4-Methylcatechol <=> 3-Methyl-cis,cis-hexadienedioate. 4-Methylcatechol + Oxygen <=> 3-Methyl-cis,cis-hexadienedioate (R05299, EC 1.13.11.1). Catalysed by catechol 1,2-dioxygenase: QC761_407145, QC761_709460.
L-Glutamate <=> L-Glutamine. 2 L-Glutamate + NAD+ <=> L-Glutamine + 2-Oxoglutarate + NADH + H+ (R00093, EC 1.4.1.14). Catalysed by glutamate synthase (NADH): GLT1_2 (QC761_0055180).
L-Glutamate <=> 2-Oxoglutarate. L-Glutamate + NAD+ + H2O <=> 2-Oxoglutarate + Ammonia + NADH + H+ (R00243, EC 1.4.1.2). Catalysed by glutamate dehydrogenase: GDH2 (QC761_706220).
2-Oxoglutarate <=> Succinyl-CoA. 2-Oxoglutarate + CoA + NAD+ <=> Succinyl-CoA + CO2 + NADH + H+ (R08549, EC 1.2.1.105). Catalysed by 2-oxoglutarate dehydrogenase E1 component: KGD1 (QC761_605560); dihydrolipoyl dehydrogenase: LPD1; 2-oxoglutarate dehydrogenase E2 component (dihydrolipoamide succinyltransferase): KGD2 (QC761_505370).
L-Glutamate <=> 4-Aminobutanoate. L-Glutamate <=> 4-Aminobutanoate + CO2 (R00261, EC 4.1.1.15). Catalysed by glutamate decarboxylase: QC761_309440, GAD2 (QC761_508480).
4-Aminobutanoate <=> Succinate semialdehyde. 4-Aminobutanoate + 2-Oxoglutarate <=> Succinate semialdehyde + L-Glutamate (R01648, EC 2.6.1.19). Catalysed by 4-aminobutyrate aminotransferase / (S)-3-amino-2-methylpropionate transaminase: UGA1 (QC761_707700).
L-Glutamate <=> L-Glutamyl-tRNA(Glu). tRNA(Glu) + L-Glutamate + ATP <=> L-Glutamyl-tRNA(Glu) + Diphosphate + AMP (R05578, EC 6.1.1.17). Catalysed by glutamyl-tRNA synthetase: QC761_206610, MSE1 (QC761_705510).
(S)-4-Amino-5-oxopentanoate <=> 5-Aminolevulinate. 5-Aminolevulinate <=> (S)-4-Amino-5-oxopentanoate (R02272, EC 5.4.3.8). Catalysed by glutamate-1-semialdehyde 2,1-aminomutase: QC761_506860.
5-Aminolevulinate <=> Porphobilinogen. 2 5-Aminolevulinate <=> Porphobilinogen + 2 H2O (R00036, EC 4.2.1.24). Catalysed by porphobilinogen synthase: HEM2 (QC761_201370).
Porphobilinogen <=> Hydroxymethylbilane. 4 Porphobilinogen + H2O <=> Hydroxymethylbilane + 4 Ammonia (R00084, EC 2.5.1.61). Catalysed by hydroxymethylbilane synthase: HEM3_1 (QC761_206210).
Hydroxymethylbilane <=> Uroporphyrinogen III. Hydroxymethylbilane <=> Uroporphyrinogen III + H2O (R03165, EC 4.2.1.75). Catalysed by uroporphyrinogen-III synthase: HEM4 (QC761_505700).
Uroporphyrinogen III <=> Precorrin 2. 2 S-Adenosyl-L-methionine + Uroporphyrinogen III <=> 2 S-Adenosyl-L-homocysteine + Precorrin 2 (R03194, EC 2.1.1.107). Catalysed by uroporphyrin-III C-methyltransferase: MET1 (QC761_115370).
Precorrin 2 <=> Sirohydrochlorin. Precorrin 2 + NAD+ <=> Sirohydrochlorin + NADH + H+ (R03947, EC 1.3.1.76). Catalysed by precorrin-2 dehydrogenase / sirohydrochlorin ferrochelatase: MET8 (QC761_300330).
Isocitrate <=> Glyoxylate. Isocitrate <=> Succinate + Glyoxylate (R00479, EC 4.1.3.1). Catalysed by isocitrate/methylisocitrate lyase: ICL1 (QC761_212610), ICL2 (QC761_610010).
Isocitrate <=> 2-Oxoglutarate. Isocitrate + NAD+ <=> 2-Oxoglutarate + CO2 + NADH + H+ (R00709, EC 1.1.1.41). Catalysed by isocitrate dehydrogenase (NAD+): IDH1 (QC761_105850), IDH2 (QC761_602730).
